# Cardiolipin Biosynthesis CL(18:1(9Z)/22:6(4Z,7Z,10Z,13Z,16Z,19Z)/20:3(11Z,14Z,17Z)/16:0) (SMP0655428)

Organism: Rattus norvegicus
Category: Metabolite Pathway / Metabolic

## Summary
Cardiolipin (CL) is an important component of the inner mitochondrial membrane where it constitutes about 20% of the total lipid composition. It is essential for the optimal function of numerous enzymes that are involved in mitochondrial energy metabolism (Wikipedia). Cardiolipin biosynthesis occurs mainly in the mitochondria, but there also exists an alternative synthesis route for CDP-diacylglycerol that takes place in the endoplasmic reticulum. This second route may supplement this pathway. All membrane-localized enzymes are coloured dark green in the image. First, dihydroxyacetone phosphate (or glycerone phosphate) from glycolysis is used by the cytosolic enzyme glycerol-3-phosphate dehydrogenase [NAD(+)] to synthesize sn-glycerol 3-phosphate. Second, the mitochondrial outer membrane enzyme glycerol-3-phosphate acyltransferase esterifies an acyl-group to the sn-1 position of sn-glycerol 3-phosphate to form 1-acyl-sn-glycerol 3-phosphate (lysophosphatidic acid or LPA). Third, the enzyme 1-acyl-sn-glycerol-3-phosphate acyltransferase converts LPA into phosphatidic acid (PA or 1,2-diacyl-sn-glycerol 3-phosphate) by esterifying an acyl-group to the sn-2 position of the glycerol backbone. PA is then transferred to the inner mitochondrial membrane to continue cardiolipin synthesis. Fourth, magnesium-dependent phosphatidate cytidylyltransferase catalyzes the conversion of PA into CDP-diacylglycerol. Fifth, CDP-diacylglycerol--glycerol-3-phosphate 3-phosphatidyltransferase synthesizes phosphatidylglycerophosphate (PGP). Sixth, phosphatidylglycerophosphatase and protein-tyrosine phosphatase dephosphorylates PGP to form phosphatidylglycerol (PG). Last, cardiolipin synthase catalyzes the synthesis of cardiolipin by transferring a phosphatidyl group from a second CDP-diacylglycerol to PG. It requires a divalent metal cation cofactor.

## References
PMID 15057822, PMID 22673903, PMID 15489334, PMID 15632090